Cardiolipin Biosynthesis CL(i-12:0/18:2(9Z,11Z)/i-17:0/i-16:0) (SMP0049330, PW050238)

Organism: Homo sapiens
Category: Disease

Summary:
Cardiolipin (CL) is an important component of the inner mitochondrial membrane where it constitutes about 20% of the total lipid composition. It is essential for the optimal function of numerous enzymes that are involved in mitochondrial energy metabolism. (Wikipedia) Cardiolipin biosynthesis occurs mainly in the mitochondria, but there also exists an alternative synthesis route for CDP-diacylglycerol that takes place in the endoplasmic reticulum. This second route may supplement this pathway. All membrane-localized enzymes are coloured dark green in the image. First, dihydroxyacetone phosphate (or glycerone phosphate) from glycolysis is used by the cytosolic enzyme glycerol-3-phosphate dehydrogenase [NAD(+)] to synthesize sn-glycerol 3-phosphate. Second, the mitochondrial outer membrane enzyme glycerol-3-phosphate acyltransferase esterifies an acyl-group to the sn-1 position of sn-glycerol 3-phosphate to form 1-acyl-sn-glycerol 3-phosphate (lysophosphatidic acid or LPA). Third, the enzyme 1-acyl-sn-glycerol-3-phosphate acyltransferase converts LPA into phosphatidic acid (PA or 1,2-diacyl-sn-glycerol 3-phosphate) by esterifying an acyl-group to the sn-2 position of the glycerol backbone. PA is then transferred to the inner mitochondrial membrane to continue cardiolipin synthesis. Fourth, magnesium-dependent phosphatidate cytidylyltransferase catalyzes the conversion of PA into CDP-diacylglycerol. Fifth, CDP-diacylglycerol--glycerol-3-phosphate 3-phosphatidyltransferase synthesizes phosphatidylglycerophosphate (PGP). Sixth, phosphatidylglycerophosphatase and protein-tyrosine phosphatase dephosphorylates PGP to form phosphatidylglycerol (PG). Last, cardiolipin synthase catalyzes the synthesis of cardiolipin by transferring a phosphatidyl group from a second CDP-diacylglycerol to PG. It requires a divalent metal cation cofactor. Newly synthesized cardiolipins undergo remodeling, a process carried out by the enzyme tafazzin. A mutated tafazzin gene disrupts this post-synthetic remodeling and causes Barth syndrome (BTHS), an X-linked human disease (PMID: 16973164). BTHS patients seem to lack acyl specificity and consequently, many potential cardiolipin species can exist (PMID: 16226238).

Reactions and transport:
1. NADH + Dihydroxyacetone phosphate + Hydrogen Ion => NAD + Glycerol 3-phosphate; catalyst: Glycerol-3-phosphate dehydrogenase [NAD(+)], cytoplasmic (GPD1)
2. Isododecanoyl-CoA + Glycerol 3-phosphate => Coenzyme A + LPA(i-12:0/0:0); catalyst: Glycerol-3-phosphate acyltransferase 1, mitochondrial (GPAM)
3. LPA(i-12:0/0:0) + (9Z,11Z)-Octadecadienoyl-CoA => Coenzyme A + PA(i-12:0/18:2(9Z,11Z)); catalyst: 1-acyl-sn-glycerol-3-phosphate acyltransferase epsilon (AGPAT5)
4. Cytidine triphosphate + PA(i-12:0/18:2(9Z,11Z)) => CDP-DG(i-12:0/18:2(9Z,11Z)) + Pyrophosphate; catalyst: Phosphatidate cytidylyltransferase 2 (CDS2); EC 2.7.7.41
5. CDP-DG(i-12:0/18:2(9Z,11Z)) + Glycerol 3-phosphate => Cytidine monophosphate + PGP(i-12:0/18:2(9Z,11Z)); catalyst: CDP-diacylglycerol--glycerol-3-phosphate 3-phosphatidyltransferase, mitochondrial (PGS1); EC 2.7.8.5
6. PGP(i-12:0/18:2(9Z,11Z)) + Water => PG(i-12:0/18:2(9Z,11Z)) + Phosphate; catalyst: Phosphatidylglycerophosphatase and protein-tyrosine phosphatase 1 (PTPMT1)
7. CDP-DG(i-17:0/i-16:0) + PG(i-12:0/18:2(9Z,11Z)) => Cytidine monophosphate + CL(i-12:0/18:2(9Z,11Z)/i-17:0/i-16:0); catalyst: Cardiolipin synthase (CRLS1)

Linked pathways:
Glycolysis via Dihydroxyacetone phosphate

Proteins:
Phosphatidate cytidylyltransferase 2 (CDS2, O95674); Cardiolipin synthase (CRLS1, Q9UJA2); CDP-diacylglycerol--glycerol-3-phosphate 3-phosphatidyltransferase, mitochondrial (PGS1, Q32NB8); Glycerol-3-phosphate acyltransferase 1, mitochondrial (GPAM, Q9HCL2); Glycerol-3-phosphate dehydrogenase [NAD(+)], cytoplasmic (GPD1, P21695); Phosphatidylglycerophosphatase and protein-tyrosine phosphatase 1 (PTPMT1, Q8WUK0); 1-acyl-sn-glycerol-3-phosphate acyltransferase epsilon (AGPAT5, Q9NUQ2)

Metabolites:
(9Z,11Z)-Octadecadienoyl-CoA; CDP-DG(i-12:0/18:2(9Z,11Z)); CDP-DG(i-17:0/i-16:0); CL(i-12:0/18:2(9Z,11Z)/i-17:0/i-16:0); Coenzyme A; Cytidine monophosphate; Cytidine triphosphate; Dihydroxyacetone phosphate; Glycerol 3-phosphate; Hydrogen Ion; Isododecanoyl-CoA; LPA(i-12:0/0:0); NAD; NADH; PA(i-12:0/18:2(9Z,11Z)); PG(i-12:0/18:2(9Z,11Z)); PGP(i-12:0/18:2(9Z,11Z)); Phosphate; Pyrophosphate; Water

References:
PMID 16678169, PMID 21173190, PMID 22409430, PMID 18238778, PMID 16460752, PMID 24549054, PMID 7772607, PMID 14702039, PMID 17974005